One subsystem of AGORA2 Escherichia coli E101, a genome-scale metabolic model of Escherichia coli E101, version 2.01: 34 reactions and 40 genes.

1. 3-hydroxycinnamate hydroxylase, EC 1.14.13.-
   3-hydroxycinnamic acid + proton + Nicotinamide adenine dinucleotide - reduced + O2 -> 2,3-dihydroxicinnamic acid + Water + Nicotinamide adenine dinucleotide  (cytosol)
   Genes: ESOG_RS09685

2. 2,3-dihydroxycinnamate 1,2-dioxygenase, EC 1.13.11.16
   2,3-dihydroxicinnamic acid + O2 -> proton + 2-hydroxy-6-ketononatrienedioate  (cytosol)
   Genes: ESOG_RS09690

3. 2-hydroxy-6-ketononotrienedioate hydrolase, EC 3.7.1.14
   Water + 2-hydroxy-6-ketononatrienedioate -> Fumarate + proton + 2-Oxopent-4-enoate  (cytosol)
   Genes: ESOG_RS09695

4. 2-oxopent-4-enoate hydratase, EC 4.2.1.80
   Water + 2-Oxopent-4-enoate -> 4-Hydroxy-2-oxopentanoate  (cytosol)
   Genes: WP_000160744.1 or ESOG_RS09700

5. 4-hydroxy-2-oxopentanoate aldolase, EC 4.1.3.39
   4-Hydroxy-2-oxopentanoate -> Acetaldehyde + Pyruvate  (cytosol)
   Genes: (WP_001013507.1 or ESOG_RS09710) or (WP_001013507.1 or ESOG_RS09710)

6. 3-(3-hydroxy-phenyl)propionate hydroxylase, EC 1.14.13.-
   3-(3-hydroxy-phenyl)propionate + proton + Nicotinamide adenine dinucleotide - reduced + O2 -> 3-(2,3-Dihydroxyphenyl)propanoate + Water + Nicotinamide adenine dinucleotide  (cytosol)
   Genes: ESOG_RS09685

7. 2,3-dihydroxypheylpropionate 1,2-dioxygenase, EC 1.13.11.16
   3-(2,3-Dihydroxyphenyl)propanoate + O2 -> proton + 2-Hydroxy-6-oxonona-2,4-diene-1,9-dioate  (cytosol)
   Genes: ESOG_RS09690

8. 2-hydroxy-6-ketonona-2,4-dienedioic acid hydrolase, EC 3.7.1.-
   Water + 2-Hydroxy-6-oxonona-2,4-diene-1,9-dioate -> proton + 2-Oxopent-4-enoate + Succinate  (cytosol)
   Genes: ESOG_RS09695

9. 3-deoxy-D-arabino-heptulosonate 7-phosphate synthetase, EC 4.1.2.15
   D-Erythrose 4-phosphate + Water + Phosphoenolpyruvate -> 2-Dehydro-3-deoxy-D-arabino-heptonate 7-phosphate + hydrogenphosphate  (cytosol)
   Genes: unknown gene and (ESOG_RS01440 or ESOG_RS21500 or ESOG_RS07165) and unknown gene

10. 3-dehydroquinate synthase, EC 4.2.3.4
   2-Dehydro-3-deoxy-D-arabino-heptonate 7-phosphate -> 3-Dehydroquinate + hydrogenphosphate  (cytosol)
   Genes: ESOG_RS16310 or WP_000439843.1

11. 3-dehydroquinate dehydratase, irreversible, EC 4.2.1.10
   3-Dehydroquinate -> 3-Dehydroshikimate + Water  (cytosol)
   Genes: ESOG_RS21420

12. shikimate dehydrogenase, EC 1.1.1.25
   3-Dehydroshikimate + proton + Nicotinamide adenine dinucleotide phosphate - reduced <-> Nicotinamide adenine dinucleotide phosphate + Shikimate  (cytosol)
   Genes: ESOG_RS01900 or ESOG_RS21415 or WP_000451253.1 or WP_000383469.1

13. shikimate:NAD+ 3-oxidoreductase
   Nicotinamide adenine dinucleotide + Shikimate <-> 3-Dehydroshikimate + proton + Nicotinamide adenine dinucleotide - reduced  (cytosol)
   Genes: WP_000383469.1

14. shikimate kinase, EC 2.7.1.71
   ATP + Shikimate -> ADP + proton + Shikimate 5-phosphate  (cytosol)
   Genes: 550685.3.1609_1.peg

15. 3-phosphoshikimate 1-carboxyvinyltransferase, EC 2.5.1.19
   Phosphoenolpyruvate + Shikimate 5-phosphate <-> 5-O-(1-Carboxyvinyl)-3-phosphoshikimate + hydrogenphosphate  (cytosol)
   Genes: 550685.3.806_6.peg

16. chorismate synthase, EC 4.2.3.5
   5-O-(1-Carboxyvinyl)-3-phosphoshikimate -> chorismate + hydrogenphosphate  (cytosol)
   Genes: 550685.3.2252.peg

17. chorismate mutase, EC 5.4.99.5
   chorismate -> Prephenate  (cytosol)
   Genes: 550685.3.2873_10.peg or 550685.3.4716_10_23.peg or 550685.3.4717_10_13.peg

18. L-arogenate aminotransferase
   L-Arogenate + 2-Oxoglutarate <-> L-glutamate + Prephenate  (cytosol)
   Genes: WP_001297164.1 or ESOG_RS17775

19. 3,4-Dihydroxy-L-phenylalanine:2-oxoglutarate aminotransferase
   2 L-dopa + 2 2-Oxoglutarate <-> 2 3-(4-hydroxyphenyl)pyruvate + 2 L-glutamate + O2  (cytosol)
   Genes: WP_000057162.1

20. Phenylalanine Transaminase, EC 2.6.1.1, 2.6.1.42, 2.6.1.5, 2.6.1.57, 2.6.1.58, 2.6.1.9
   2-Oxoglutarate + L-phenylalanine <-> L-glutamate + keto-phenylpyruvate  (cytosol)
   Genes: 550685.3.1676_20.peg or 550685.3.364_16.peg or 550685.3.4567_21.peg or 550685.3.826_21.peg or 550685.3.88_21.peg

21. L-arogenate:2-oxoglutarate aminotransferase, EC 2.6.1.57
   L-Arogenate + Oxaloacetate <-> L-aspartate + Prephenate  (cytosol)
   Genes: 550685.3.1676_20.peg or 550685.3.364_16.peg or 550685.3.4567_21.peg or 550685.3.826_21.peg or 550685.3.88_21.peg

22. prephenate dehydratase, EC 4.2.1.51
   proton + Prephenate -> Carbon dioxide + Water + keto-phenylpyruvate  (cytosol)
   Genes: 550685.3.4717_10_13.peg

23. L-quinate:NADP+ 3-oxidoreductase
   Nicotinamide adenine dinucleotide phosphate + Quinate <-> 3-Dehydroquinate + proton + Nicotinamide adenine dinucleotide phosphate - reduced  (cytosol)
   Genes: WP_000383469.1

24. Quinate:NAD+ 5-oxidoreductase
   Nicotinamide adenine dinucleotide + Quinate <-> 3-Dehydroquinate + proton + Nicotinamide adenine dinucleotide - reduced  (cytosol)
   Genes: WP_000383469.1

25. Melilotate 3-monooxygenase, EC 1.14.13.4
   proton + Melilotate + Nicotinamide adenine dinucleotide - reduced + O2 -> 3-(2,3-Dihydroxyphenyl)propanoate + Water + Nicotinamide adenine dinucleotide  (cytosol)
   Genes: ESOG_RS09685

26. Phenylacetate Coenzyme A Ligase, EC 6.2.1.30
   ATP + Coenzyme A + phenylacetate -> AMP + phenylacetyl-CoA(4-) + Diphosphate  (cytosol)

27. predicted multicomponent oxygenase/reductase subunit for phenylacetic acid degradation, EC 1.14.13.149
   Water + O2 + phenylacetyl-CoA(4-) -> cis-dihydrodiol derivative of phenylacetyl-CoA  (cytosol)

28. Beta-ketoadipyl-CoA thiolase, EC 2.3.1.16
   Coenzyme A + cis-dihydrodiol derivative of phenylacetyl-CoA + Water -> Acetyl-CoA + 3-hydroxyadipyl-CoA  (cytosol)

29. L-Phenylalanine Carboxy-Lyase, EC 4.1.1.28, 4.1.1.53
   proton + L-phenylalanine -> Carbon dioxide + 2-phenylethanamine  (cytosol)
   Genes: ESOG_RS08360 or WP_001005582.1

30. Phenylpropanoate Dioxygenase, EC 1.14.12.19
   proton + Nicotinamide adenine dinucleotide - reduced + O2 + Phenylpropanoate -> cis-3-(3-carboxyethyl)-3,5-cyclohexadiene-1,2-diol + Nicotinamide adenine dinucleotide  (cytosol)
   Genes: ESOG_RS08040 or ESOG_RS08045 or (ESOG_RS08060 and ESOG_RS08050)

31. 2,3-dihydroxyphenylpropionate dehydrogenase, EC 1.3.1.87
   cis-3-(3-carboxyethyl)-3,5-cyclohexadiene-1,2-diol + Nicotinamide adenine dinucleotide -> 3-(2,3-Dihydroxyphenyl)propanoate + proton + Nicotinamide adenine dinucleotide - reduced  (cytosol)
   Genes: ESOG_RS08055

32. L-Phenylalanine ammonia-lyase
   L-phenylalanine <-> trans-Cinnamate + Ammonium  (cytosol)
   Genes: WP_001301840.1 or ESOG_RS27240

33. Cinnamate dioxygenase, EC 1.14.12.19, 1.14.12.-
   trans-Cinnamate + proton + Nicotinamide adenine dinucleotide - reduced + O2 -> cis-3-(3-carboxyethenyl)-3,5-cyclohexadiene-1,2-diol + Nicotinamide adenine dinucleotide  (cytosol)
   Genes: ESOG_RS08040 or ESOG_RS08045

34. 2,3-dihydroxycinnamate dehydrogenase, EC 1.3.1.87
   cis-3-(3-carboxyethenyl)-3,5-cyclohexadiene-1,2-diol + Nicotinamide adenine dinucleotide -> 2,3-dihydroxicinnamic acid + proton + Nicotinamide adenine dinucleotide - reduced  (cytosol)
   Genes: ESOG_RS08055

Subsystem: Phenylalanine metabolism